Lysine biosynthesis in Aliivibrio salmonicida
Subsystem of Aliivibrio_salmonicida_A_A25_bc69__testmultiplegenomes_RAST_fbamodel_SEED_model (TheMEMOLab/SalmonMicrobialGenomeAtlas_SMGA), a genome-scale metabolic model of Aliivibrio salmonicida. It holds 12 reactions and 8 genes.
The model file names no subsystems; reactions are grouped by the subsystem or pathway that their identifiers have in BiGG, VMH, KEGG or MetaCyc, so a group may be only a fragment of its pathway.

1. rxn03012, EC 3.5.99.-
   L-2-Amino-6-oxopimelate => H2O + H+ + tetrahydrodipicolinate  (cytosol_0)
   Genes: unknown gene

2. Succinyl CoA 2 3 4 5 tetrahydropyridine 2 6 dicarboxylate N succinyltransferase, EC 2.3.1.117
   H2O + Succinyl-CoA + tetrahydrodipicolinate => CoA + N-Succinyl-L-2-amino-6-oxopimelate  (cytosol_0)
   Genes: Aliivibrio_salmonicida_A_A25_bc69__testmultiplegenomes.RAST.CDS.565

3. N Succinyl L 2 6 diaminoheptanedioate 2 oxoglutarate amino transferase, EC 2.6.1.17
   L-Glutamate + N-Succinyl-L-2-amino-6-oxopimelate => N-Succinyl-L-2,6-diaminopimelate + 2-Oxoglutarate  (cytosol_0)
   Genes: unknown gene

4. N-Succinyl-LL-2,6-diaminoheptanedioate amidohydrolase, EC 3.5.1.18
   H2O + N-Succinyl-L-2,6-diaminopimelate <=> Succinate + LL-2,6-Diaminopimelate  (cytosol_0)
   Genes: Aliivibrio_salmonicida_A_A25_bc69__testmultiplegenomes.RAST.CDS.2214

5. LL-2,6-Diaminoheptanedioate 2-epimerase, EC 5.1.1.7
   LL-2,6-Diaminopimelate <=> meso-2,6-Diaminopimelate  (cytosol_0)
   Genes: Aliivibrio_salmonicida_A_A25_bc69__testmultiplegenomes.RAST.CDS.2759

6. UDP N acetylmuramoyl L alanyl D glutamate L meso 2 6 diaminoheptanedioate gamma ligase ADP forming, EC 6.3.2.13
   ATP + meso-2,6-Diaminopimelate + UDP-N-acetylmuramoyl-L-alanyl-D-glutamate => ADP + Phosphate + H+ + UDP-N-acetylmuramoyl-L-alanyl-D-gamma-glutamyl-meso-2-6-diaminopimelate  (cytosol_0)
   Genes: Aliivibrio_salmonicida_A_A25_bc69__testmultiplegenomes.RAST.CDS.2490

7. UDP N acetylmuramoyl L alanyl D glutamyl meso 2 6 diaminoheptanedioate D alanyl D alanine ligaseADP forming, EC 6.3.2.10, 6.3.2.15
   ATP + Ala-Ala + UDP-N-acetylmuramoyl-L-alanyl-D-gamma-glutamyl-meso-2-6-diaminopimelate => ADP + Phosphate + H+ + UDP-N-acetylmuramoyl-L-alanyl-D-glutamyl-6-carboxy-L-lysyl-D-alanyl- D-alanine  (cytosol_0)
   Genes: Aliivibrio_salmonicida_A_A25_bc69__testmultiplegenomes.RAST.CDS.2489

8. meso 2 6 diaminoheptanedioate carboxy lyase L lysine forming, EC 4.1.1.20
   H+ + meso-2,6-Diaminopimelate => CO2 + L-Lysine  (cytosol_0)
   Genes: Aliivibrio_salmonicida_A_A25_bc69__testmultiplegenomes.RAST.CDS.2760

9. 2,3,4,5-Tetrahydrodipicolinate:NADP+ oxidoreductase, EC 1.3.1.26
   NADP + tetrahydrodipicolinate <=> NADPH + H+ + Dihydrodipicolinate  (cytosol_0)
   Genes: Aliivibrio_salmonicida_A_A25_bc69__testmultiplegenomes.RAST.CDS.468

10. 2,3,4,5-tetrahydrodipicolinate:NADP+ 4-oxidoreductase
   H2O + NADP + tetrahydrodipicolinate <=> NADPH + H+ + (2S,4S)-4-Hydroxy-2,3,4,5-tetrahydrodipicolinate  (cytosol_0)
   Genes: Aliivibrio_salmonicida_A_A25_bc69__testmultiplegenomes.RAST.CDS.468

11. L-aspartate-4-semialdehyde hydro-lyase [adding pyruvate and cyclizing; (2S,4S)-4-hydroxy-2,3,4,5-tetrahydrodipicolinate-forming], EC 4.3.3.7
   Pyruvate + L-Aspartate4-semialdehyde <=> H2O + H+ + (2S,4S)-4-Hydroxy-2,3,4,5-tetrahydrodipicolinate  (cytosol_0)
   Genes: Aliivibrio_salmonicida_A_A25_bc69__testmultiplegenomes.RAST.CDS.2218

12. 2,3,4,5-tetrahydrodipicolinate:NAD+ 4-oxidoreductase, EC 1.17.1.8
   H2O + NAD + tetrahydrodipicolinate <=> NADH + H+ + (2S,4S)-4-Hydroxy-2,3,4,5-tetrahydrodipicolinate  (cytosol_0)
   Genes: Aliivibrio_salmonicida_A_A25_bc69__testmultiplegenomes.RAST.CDS.468